Thiamine metabolism in Limosilactobacillus reuteri
Subsystem of Lactobacillus reuteri strain 609d (Tjmoutinho/Lactobacillus), a genome-scale metabolic model of Limosilactobacillus reuteri. It holds 8 reactions and 8 genes.
The model file names no subsystems; reactions are grouped by the subsystem or pathway that their identifiers have in BiGG, VMH, KEGG or MetaCyc, so a group may be only a fragment of its pathway.

1. ATP:thiamine diphosphotransferase, EC 2.7.6.2
   ATP + Thiamin <-> AMP + TPP + H+  (cytosol)
   Genes: 1598_._319_._peg_._1913

2. ATP:thiamin-phosphate phosphotransferase, EC 2.7.4.16
   ATP + H+ + Thiamine phosphate <-> ADP + TPP  (cytosol)
   Genes: 1598_._319_._peg_._99

3. Thiamin hydrolase, EC 3.5.99.2
   H2O + Thiamin -> H+ + Toxopyrimidine + 4-Methyl-5--2-hydroxyethyl-thiazole  (cytosol)
   Genes: 1598_._319_._peg_._1936

4. ATP:4-amino-5-hydroxymethyl-2-methylpyrimidine 5-phosphotransferase, EC 2.7.1.49
   ATP + Toxopyrimidine <-> ADP + H+ + 4-Amino-5-phosphomethyl-2-methylpyrimidine  (cytosol)
   Genes: 1598_._319_._peg_._1725 or 1598_._319_._peg_._297

5. ATP:4-amino-2-methyl-5-phosphomethylpyrimidine phosphotransferase, EC 2.7.4.7
   ATP + H+ + 4-Amino-5-phosphomethyl-2-methylpyrimidine <-> ADP + 4-Amino-2-methyl-5-diphosphomethylpyrimidine  (cytosol)
   Genes: 1598_._319_._peg_._1725 or 1598_._319_._peg_._297

6. 2-methyl-4-amino-5-hydroxymethylpyrimidine-diphosphate:4-methyl-5-(2-phosphoethyl)-thiazole 2-methyl-4-aminopyridine-5-methenyltransferase, EC 2.5.1.3
   4-Methyl-5--2-phosphoethyl-thiazole + 4-Amino-2-methyl-5-diphosphomethylpyrimidine <-> PPi + Thiamine phosphate  (cytosol)
   Genes: 1598_._319_._peg_._1726

7. ATP:4-methyl-5-(2-hydroxyethyl)-thiazole 2-phosphotransferase, EC 2.7.1.50
   ATP + 4-Methyl-5--2-hydroxyethyl-thiazole <-> ADP + H+ + 4-Methyl-5--2-phosphoethyl-thiazole  (cytosol)
   Genes: 1598_._319_._peg_._1724

8. 1-Deoxy-D-xylulose-5-phosphate pyruvate-lyase (carboxylating), EC 2.2.1.7
   Pyruvate + H+ + Glyceraldehyde3-phosphate -> CO2 + 1-deoxy-D-xylulose5-phosphate  (cytosol)
   Genes: 1598_._319_._peg_._1394

Genes: 1598_._319_._peg_._1726, 1598_._319_._peg_._1725, 1598_._319_._peg_._297, 1598_._319_._peg_._1913, 1598_._319_._peg_._1936, 1598_._319_._peg_._1394, 1598_._319_._peg_._1724, 1598_._319_._peg_._99